# Degradation of aromatic compounds - Streptococcus suis D9 (serotype 7)
KEGG pathway ssq01220
Organism: Streptococcus suis D9 (serotype 7) (Prokaryotes > Bacteria > Bacilli > Streptococcus)
Derived from the reference map by orthology, which does not show that the pathway is active here.
Class: Pathway map

Microorganisms are known to be capable of degrading diverse chemical substances including man-made chemicals in the environment that are mostly aromatic compounds. This diagram illustrates combination patterns of reaction modules for biodegradation of aromatic compounds, consisting of three main types of ring dihydroxylation modules, followed by meta- or ortho-cleavage modules, together with an optional preprocessing module for converting methyl group to carboxyl group on the aromatic ring.

Reactions:
  2-Hydroxymuconate <=> gamma-Oxalocrotonate (R03966, EC 5.3.2.6). Catalysed by 4-oxalocrotonate tautomerase: SSUD9_0990.
  Acetaldehyde => Acetyl-CoA. Acetaldehyde + CoA + NAD+ <=> Acetyl-CoA + NADH + H+ (R00228, EC 1.2.1.10). Catalysed by acetaldehyde dehydrogenase / alcohol dehydrogenase: SSUD9_0306.
  2-Hydroxy-5-methyl-cis,cis-muconate <=> 2-Oxo-5-methyl-cis-muconate (R05389, EC 5.3.2.6). Catalysed by 4-oxalocrotonate tautomerase: SSUD9_0990.
  1-Hydroxymethylnaphthalene => 1-Naphthaldehyde. 1-Hydroxymethylnaphthalene + NAD+ <=> 1-Naphthaldehyde + NADH + H+ (R06917, EC 1.1.1.1). Catalysed by acetaldehyde dehydrogenase / alcohol dehydrogenase: SSUD9_0306; alcohol dehydrogenase, propanol-preferring: adhP (SSUD9_0305).
  (2-Naphthyl)methanol => 2-Naphthaldehyde. (2-Naphthyl)methanol + NAD+ <=> 2-Naphthaldehyde + NADH + H+ (R06927, EC 1.1.1.1). Catalysed by acetaldehyde dehydrogenase / alcohol dehydrogenase: SSUD9_0306; alcohol dehydrogenase, propanol-preferring: adhP.
